Mannan Metabolism in an organism or community that the file does not name
Subsystem of SRR9274862.asm1 (Gibbons-Lab/2021_microbiome_course_data), a genome-scale metabolic model of an organism or community that the file does not name. It holds 4 reactions and 1 gene.
The model file names no subsystems; reactions are grouped by the subsystem or pathway that their identifiers have in BiGG, VMH, KEGG or MetaCyc, so a group may be only a fragment of its pathway.

reaction | equation | compartment | EC | gene rule | PMID
GALMAN4: Hydrolysis of galactomannan | Galactomannan(n=4 repeat units mannose, alpha-1,4 man) + 3 H2O => D-Galactose + 3 D-Mannose | cytosol | - | k141_24_13 | -
GALMAN6: Hydrolysis of galactomannan | Galactomannan(n=6 repeat units mannose, alpha-1,4 man) + 5 H2O => 2 D-Galactose + 4 D-Mannose | cytosol | - | k141_24_13 | -
MANA2: Mannase | H2O + Mannotriose (beta-1,4) => D-Mannose + Mannobiose (beta-1,4) | cytosol | - | - | -
MANA1: Mannase | H2O + Mannobiose (beta-1,4) => 2 D-Mannose | cytosol | - | - | -